Organism: Rattus norvegicus
Category: Metabolic

## Summary
A triglyceride (TG, triacylglycerol, TAG, or triacylglyceride) is an ester derived from glycerol and three fatty acids. Triglycerides are the main constituents of body fat in humans and other animals, as well as vegetable fat. They are also present in the blood to enable the bidirectional transference of adipose fat and blood glucose from the liver, and are a major component of human skin oils (Wikipedia). De novo biosynthesis of triglycerides is also known as the phosphatidic acid pathway, and it is mainly associated with the liver and adipose tissue. All membrane-localized enzymes are coloured dark green in the image. First, dihydroxyacetone phosphate (or glycerone phosphate) from glycolysis is used by the cytosolic enzyme glycerol-3-phosphate dehydrogenase [NAD(+)] to synthesize sn-glycerol 3-phosphate. Second, the mitochondrial outer membrane enzyme glycerol-3-phosphate acyltransferase esterifies an acyl-group to the sn-1 position of sn-glycerol 3-phosphate to form 1-acyl-sn-glycerol 3-phosphate (lysophosphatidic acid or LPA). The next three steps are localized to the endoplasmic reticulum membrane. The enzyme 1-acyl-sn-glycerol-3-phosphate acyltransferase converts LPA into phosphatidic acid (1,2-diacyl-sn-glycerol 3-phosphate) by esterifying an acyl-group to the sn-2 position of the glycerol backbone. Next, magnesium-dependent phosphatidate phosphatase catalyzes the conversion of phosphatidic acid into diacylglycerol. Last, the enzyme diacylglycerol O-acyltransferase synthesizes triacylglycerol from diacylglycerol and a fatty acyl-CoA.

## Reactions
1. NADH + Dihydroxyacetone phosphate + Hydrogen Ion => NAD + Glycerol 3-phosphate; catalysed by Glycerol-3-phosphate dehydrogenase [NAD(+)], cytoplasmic (Gpd1l)
2. Tetradecanoyl-CoA + Glycerol 3-phosphate => Coenzyme A + LPA(14:0/0:0); catalysed by Glycerol-3-phosphate acyltransferase 2, mitochondrial (Gpat2)
3. Transport: LPA(14:0/0:0) [Mitochondrial Outer Membrane] => LPA(14:0/0:0) [Endoplasmic Reticulum Membrane]
4. LPA(14:0/0:0) + Tetradecanoyl-CoA => Coenzyme A + PA(14:0/14:0); catalysed by 1-acylglycerol-3-phosphate O-acyltransferase 1
5. PA(14:0/14:0) + Water => DG(14:0/14:0/0:0) + Phosphate; catalysed by Lipin 2
6. DG(14:0/14:0/0:0) + Docosahexaenoyl-CoA => TG(14:0/14:0/22:6(4Z,7Z,10Z,13Z,16Z,19Z)) + Coenzyme A; catalysed by Diacylglycerol O-acyltransferase (Dgat1)

## Linked pathways
Glycolysis via Dihydroxyacetone phosphate

## Proteins
Glycerol-3-phosphate dehydrogenase [NAD(+)] (Gpd1l, D3ZAP9); Glycerol-3-phosphate acyltransferase 2, mitochondrial (Gpat2, D3ZI76); 1-acylglycerol-3-phosphate O-acyltransferase 1; Lipin 2; Diacylglycerol O-acyltransferase 1 (Dgat1, Q9ERM3)

## Metabolites
Coenzyme A; DG(14:0/14:0/0:0); Dihydroxyacetone phosphate; Docosahexaenoyl-CoA; Glycerol 3-phosphate; Hydrogen Ion; LPA(14:0/0:0); NAD; NADH; PA(14:0/14:0); Phosphate; TG(14:0/14:0/22:6(4Z,7Z,10Z,13Z,16Z,19Z)); Tetradecanoyl-CoA; Water

Pathway: De Novo Triacylglycerol Biosynthesis TG(14:0/14:0/22:6(4Z,7Z,10Z,13Z,16Z,19Z)) (SMP0087941, PW088960)